Pathway: Biosynthesis of nucleotide sugars - Adlercreutzia hattorii
KEGG pathway ahat01250
Organism: Adlercreutzia hattorii (Prokaryotes > Bacteria > Actinomycetota > Adlercreutzia)
The steps and any description are KEGG's general ones. This genome's genes are matched to them by orthology.
Class: Pathway map

UDP-MurNAc biosynthesis, Fru-6P => UDP-MurNAc (module M00995, complete in this genome):
1) D-Fructose 6-phosphate => D-Glucosamine 6-phosphate. L-Glutamine + D-Fructose 6-phosphate <=> L-Glutamate + D-Glucosamine 6-phosphate (R00768, EC 2.6.1.16). Catalysed by glutamine---fructose-6-phosphate transaminase (isomerizing): glmS (ADCFC_17380).
2) D-Glucosamine 6-phosphate => alpha-D-Glucosamine 1-phosphate. alpha-D-Glucosamine 1-phosphate <=> D-Glucosamine 6-phosphate (R02060, EC 5.4.2.10). Catalysed by phosphoglucosamine mutase: glmM (ADCFC_04140).
3) alpha-D-Glucosamine 1-phosphate => N-Acetyl-alpha-D-glucosamine 1-phosphate. Acetyl-CoA + alpha-D-Glucosamine 1-phosphate <=> CoA + N-Acetyl-alpha-D-glucosamine 1-phosphate (R05332, EC 2.3.1.157). Catalysed by bifunctional UDP-N-acetylglucosamine pyrophosphorylase / glucosamine-1-phosphate N-acetyltransferase: ADCFC_08090.
4) N-Acetyl-alpha-D-glucosamine 1-phosphate => UDP-N-acetyl-alpha-D-glucosamine. UTP + N-Acetyl-alpha-D-glucosamine 1-phosphate <=> Diphosphate + UDP-N-acetyl-alpha-D-glucosamine (R00416, EC 2.7.7.23). Catalysed by bifunctional UDP-N-acetylglucosamine pyrophosphorylase / glucosamine-1-phosphate N-acetyltransferase: ADCFC_08090.
5) UDP-N-acetyl-alpha-D-glucosamine => UDP-N-acetyl-3-(1-carboxyvinyl)-D-glucosamine. Phosphoenolpyruvate + UDP-N-acetyl-alpha-D-glucosamine <=> UDP-N-acetyl-3-(1-carboxyvinyl)-D-glucosamine + Orthophosphate (R00660, EC 2.5.1.7). Catalysed by UDP-N-acetylglucosamine 1-carboxyvinyltransferase: ADCFC_10580.
6) UDP-N-acetyl-3-(1-carboxyvinyl)-D-glucosamine => UDP-N-acetylmuramate. UDP-N-acetylmuramate + NAD+ <=> UDP-N-acetyl-3-(1-carboxyvinyl)-D-glucosamine + NADH + H+ (R03191, EC 1.3.1.98). Catalysed by UDP-N-acetylmuramate dehydrogenase: arcA_1 (ADCFC_09490), ADCFC_22770. Alternatively: UDP-N-acetylmuramate + NADP+ <=> UDP-N-acetyl-3-(1-carboxyvinyl)-D-glucosamine + NADPH + H+ (R03192, EC 1.3.1.98). Catalysed by UDP-N-acetylmuramate dehydrogenase: arcA_1, ADCFC_22770.

UDP-Gal biosynthesis, Gal => UDP-Gal (module M00554, complete in this genome):
1) alpha-D-Galactose => alpha-D-Galactose 1-phosphate. ATP + alpha-D-Galactose <=> ADP + alpha-D-Galactose 1-phosphate (R01092, EC 2.7.1.6). Catalysed by galactokinase: ADCFC_07090.
2) alpha-D-Galactose 1-phosphate => UDP-alpha-D-galactose. UDP-glucose + alpha-D-Galactose 1-phosphate <=> D-Glucose 1-phosphate + UDP-alpha-D-galactose (R00955, EC 2.7.7.12). Catalysed by UDPglucose--hexose-1-phosphate uridylyltransferase: ADCFC_07100.

UDP-ManNAcA biosynthesis, UDP-GlcNAc => UDP-ManNAcA (module M01014, complete in this genome):
1) UDP-N-acetyl-alpha-D-glucosamine <=> UDP-N-acetyl-D-mannosamine (R00420, EC 5.1.3.14). Catalysed by UDP-N-acetylglucosamine 2-epimerase (non-hydrolysing): ADCFC_16980.
2) UDP-N-acetyl-D-mannosamine => UDP-N-acetyl-D-mannosaminouronate. UDP-N-acetyl-D-mannosamine + 2 NAD+ + H2O <=> UDP-N-acetyl-D-mannosaminouronate + 2 NADH + 2 H+ (R03317, EC 1.1.1.336). Catalysed by UDP-N-acetyl-D-mannosaminuronic acid dehydrogenase: ADCFC_16990.

UDP-Galf biosynthesis, UDP-Glc => UDP-Galf (module M01004, complete in this genome):
1) UDP-glucose <=> UDP-alpha-D-galactose (R00291, EC 5.1.3.2). Catalysed by UDP-glucose 4-epimerase: ADCFC_02560.
2) UDP-alpha-D-galactose <=> UDP-alpha-D-galactofuranose (R00505, EC 5.4.99.9). Catalysed by UDP-galactopyranose mutase: rhlE-2 (ADCFC_13420).

dTDP-D-Fuc4NAc biosynthesis, Glc-1P => dTDP-D-Fuc4NAc (module M01025, partly present):
1) D-Glucose 1-phosphate => dTDP-glucose. dTTP + D-Glucose 1-phosphate <=> Diphosphate + dTDP-glucose (R02328, EC 2.7.7.24). Catalysed by glucose-1-phosphate thymidylyltransferase: rfbA (ADCFC_15490), aroC (ADCFC_16710).
2) dTDP-glucose => dTDP-4-oxo-6-deoxy-D-glucose. dTDP-glucose <=> dTDP-4-oxo-6-deoxy-D-glucose + H2O (R06513, EC 4.2.1.46). Catalysed by dTDP-glucose 4,6-dehydratase: rfbB (ADCFC_15410), dmsB_4 (ADCFC_16630).
3) dTDP-4-oxo-6-deoxy-D-glucose => dTDP-4-amino-4,6-dideoxy-D-galactose. dTDP-4-amino-4,6-dideoxy-D-galactose + 2-Oxoglutarate <=> dTDP-4-oxo-6-deoxy-D-glucose + L-Glutamate (R04438, EC 2.6.1.59). Catalysed by dTDP-4-amino-4,6-dideoxygalactose transaminase: b3791 (ADCFC_16590).
4) dTDP-4-amino-4,6-dideoxy-D-galactose => dTDP-4-acetamido-4,6-dideoxy-alpha-D-galactose. Reaction R10142. No gene is listed for this step.

Further reactions:
* D-Glucose 1-phosphate => UDP-glucose. UTP + D-Glucose 1-phosphate <=> Diphosphate + UDP-glucose (R00289, EC 2.7.7.9). Catalysed by UTP--glucose-1-phosphate uridylyltransferase: ADCFC_18140.
* alpha-D-Glucose 6-phosphate <=> D-Fructose 6-phosphate (R13199, EC 5.3.1.9). Catalysed by glucose-6-phosphate isomerase: ADCFC_02770.
* UDP-L-arabinose <=> UDP-L-arabinofuranose (R09009, EC 5.4.99.9). Catalysed by UDP-galactopyranose mutase: rhlE-2.

Modules complete in this genome:
* UDP-Gal biosynthesis, Gal => UDP-Gal (M00554)
* UDP-GlcNAc biosynthesis, prokaryotes, Fru-6P => UDP-GlcNAc (M00909)
* UDP-MurNAc biosynthesis, Fru-6P => UDP-MurNAc (M00995)
* UDP-ManNAcA biosynthesis, UDP-GlcNAc => UDP-ManNAcA (M01014)
* UDP-Galf biosynthesis, UDP-Glc => UDP-Galf (M01004)
